Drug metabolism in Cutibacterium acnes HL013PA2
Subsystem of AGORA2 Cutibacterium acnes HL013PA2, a genome-scale metabolic model of Cutibacterium acnes HL013PA2, version 2.01. It holds 171 reactions and 2 genes.

reaction | equation | compartment | EC | gene rule | PMID
1-hydroxy S-ibuprofen beta-glucuronidase | 1-hydroxy S-ibuprofen-glucuronide + H2O → 1-hydroxy S-ibuprofen + D-glucuronate + H+ | cytosol | - | 765070.3.1642_56.peg | -
1-OH-midazolam-glucuronide beta-glucuronidase | 1-OH-midazolam-glucuronide + H2O → 1-OH-midazolam + D-glucuronate | cytosol | - | 765070.3.1642_56.peg | -
2-hydroxy-atorvastatin-acyl-glucuronide beta-glucuronidase | 2-hydroxy-atorvastatin-acyl-glucuronide + H2O → 2-hydroxy-atorvastatin-acid / ortho-hydroxy-atorvastatin acid + D-glucuronate + H+ | cytosol | - | 765070.3.1642_56.peg | -
2-hydroxy-atorvastatin-lactone-glucuronide beta-glucuronidase | 2-hydroxy-atorvastatin-lactone-glucuronide + H2O → 2-hydroxy-atorvastatin-lactone / ortho-hydroxy-atorvastatin lactone + D-glucuronate | cytosol | - | 765070.3.1642_56.peg | -
2-hydroxy-S-ibuprofen beta-glucuronidase | 2-hydroxy S-ibuprofen-glucuronide + H2O → 2-hydroxy-S-ibuprofen + D-glucuronate + H+ | cytosol | - | 765070.3.1642_56.peg | -
2-Hydroxy Carbamazepine Glucuronide beta-glucuronidase | 2-Hydroxy Carbamazepine Glucuronide + H2O → 2-Hydroxycarbamazepine + D-glucuronate | cytosol | - | 765070.3.1642_56.peg | -
2-Hydroxymetronidazole Glucuronide beta-glucuronidase | 2-Hydroxymetronidazole Glucuronide + H2O → 2-Hydroxymetronidazole + D-glucuronate | cytosol | - | 765070.3.1642_56.peg | -
3-hydroxy S-ibuprofen beta-glucuronidase | 3-hydroxy S-ibuprofen-glucuronide + H2O → 3-hydroxy S-ibuprofen + D-glucuronate + H+ | cytosol | - | 765070.3.1642_56.peg | -
3-Hydroxy Carbamazepine Glucuronide beta-glucuronidase | 3-Hydroxy Carbamazepine Glucuronide + H2O → 3-Hydroxycarbamazepine + D-glucuronate | cytosol | - | 765070.3.1642_56.peg | -
3-Hydroxydesloratadine Glucuronide beta-glucuronidase | 3-Hydroxydesloratadine Glucuronide + H2O → 3-Hydroxydesloratadine + D-glucuronate | cytosol | - | 765070.3.1642_56.peg | -
3-Hydroxy N-Desethylamiodarone Glucuronide (3-Hydroxy_MDEA_Glc) (M15) beta-glucuronidase | 3-Hydroxy N-Desethylamiodarone Glucuronide (3-Hydroxy_MDEA_Glc) (M15) + H2O → 3-Hydroxy N-Desethylamiodarone (3-Hydroxy_MDEA) (M8) + D-glucuronate | cytosol | - | 765070.3.1642_56.peg | -
3-Hydroxymorphinan O-Glucuronide beta-glucuronidase | 3-Hydroxymorphinan O-Glucuronide + H2O → 3-Hydroxymorphinan + D-glucuronate | cytosol | - | 765070.3.1642_56.peg | -
4-Dehydroxytempol 1-O-Glucuronide beta-glucuronidase | 4-Dehydroxytempol 1-O-Glucuronide + H2O → 4-Dehydroxytempol + D-glucuronate + H+ | cytosol | - | 765070.3.1642_56.peg | -
4-OH-midazolam-glucuronide beta-glucuronidase | 4-OH-midazolam-glucuronide + H2O → 4-OH-midazolam + D-glucuronate | cytosol | - | 765070.3.1642_56.peg | -
4-Hydroxydiclofenac Glucuronide beta-glucuronidase | 4-Hydroxydiclofenac Glucuronide + H2O → 4-Hydroxydiclofenac + D-glucuronate + H+ | cytosol | - | 765070.3.1642_56.peg | -
4-Hydroxybenzyl Ketoprofen Glucuronide beta-glucuronidase | 4-Hydroxybenzyl Ketoprofen Glucuronide + H2O → 4-Hydroxybenzyl Ketoprofen + D-glucuronate + H+ | cytosol | - | 765070.3.1642_56.peg | -
4-Hydroxy Levamisole Glucuronide beta-glucuronidase | 4-Hydroxy Levamisole Glucuronide + H2O → 4-Hydroxy Levamisole (M1) + D-glucuronate | cytosol | - | 765070.3.1642_56.peg | -
4-Hydroxymethamphetamine Glucuronide beta-glucuronidase | 4-Hydroxymethamphetamine Glucuronide + H2O → 4-Hydroxymethamphetamine + D-glucuronate + H+ | cytosol | - | 765070.3.1642_56.peg | -
4-Hydroxypropranolol Glucuronide beta-glucuronidase | 4-Hydroxypropranolol Glucuronide + H2O → 4-Hydroxypropanolol + D-glucuronate | cytosol | - | 765070.3.1642_56.peg | -
4-Hydroxy Triazolam Glucuronide beta-glucuronidase | 4-Hydroxy Triazolam Glucuronide + H2O → 4-Hydroxytriazolam + D-glucuronate | cytosol | - | 765070.3.1642_56.peg | -
4-Hydroxyvoriconazole Glucuronide beta-glucuronidase | 4-Hydroxyvoriconazole Glucuronide + H2O → 4-Hydroxyvoriconazole + D-glucuronate + H+ | cytosol | - | 765070.3.1642_56.peg | -
5-hydroxy-fluvastatin-glucuronide beta-glucuronidase | 5-hydroxy-fluvastatin-glucuronide + H2O → 5-hydroxy-fluvastatin + D-glucuronate | cytosol | - | 765070.3.1642_56.peg | -
5-Hydroxy-Sulfapyridine-O-Glucuronide beta-glucuronidase | 5-Hydroxy-Sulfapyridine-O-Glucuronide + H2O → 5-Hydroxy-Sulfapyridine + D-glucuronate + H+ | cytosol | - | 765070.3.1642_56.peg | -
6-beta-OH-gliclazide-glucuronide beta-glucuronidase | 6-beta-OH-gliclazide-glucuronide + H2O → 6-beta-OH-gliclazide + D-glucuronate | cytosol | - | 765070.3.1642_56.peg | -
6-hydroxy-fluvastatin-glucuronide beta-glucuronidase | 6-hydroxy-fluvastatin-glucuronide + H2O → 6-hydroxy-fluvastatin + D-glucuronate | cytosol | - | 765070.3.1642_56.peg | -
7-beta-OH-gliclazide beta-glucuronidase | 7-beta-OH-gliclazide-glucuronide + H2O → 7-beta-OH-gliclazide + D-glucuronate | cytosol | - | 765070.3.1642_56.peg | -
7-hydroxy-Efavirenz Glucuronide beta-glucuronidase | 7-hydroxy-Efavirenz Glucuronide + H2O → 7-hydroxy-Efavirenz + D-glucuronate + H+ | cytosol | - | 765070.3.1642_56.peg | -
8 14-Dihydroxyefavirenz Glucuronide beta-glucuronidase | 8,14-Dihydroxyefavirenz Glucuronide + H2O → 8,14-Dihydroxyefavirenz + D-glucuronate + H+ | cytosol | - | 765070.3.1642_56.peg | -
8-hydroxy-Efavirenz Glucuronide beta-glucuronidase | 8-hydroxy-Efavirenz Glucuronide + H2O → 8-hydroxy-Efavirenz + D-glucuronate + H+ | cytosol | - | 765070.3.1642_56.peg | -
Acetaminophen glucuronide beta-glucuronidase | Acetaminophen glucuronide + H2O → acetaminophen/ paracetamol + D-glucuronate | cytosol | - | 765070.3.1642_56.peg | -
Acetaminophen Glucuronide beta-glucuronidase | Acetaminophen Glucuronide + H2O → acetaminophen/ paracetamol + D-glucuronate | cytosol | - | 765070.3.1642_56.peg | -
Acetyl 4-Aminobenzoylglycine Glucuronide beta-glucuronidase | Acetyl 4-Aminobenzoylglycine Glucuronide + H2O → Acetyl 4-Aminobenzoylglycine + D-glucuronate | cytosol | - | 765070.3.1642_56.peg | -
4-Hydroxyalprazolam Glucuronide beta-glucuronidase | 4-Hydroxyalprazolam Glucuronide + H2O → 4-Hydroxyalprazolam + D-glucuronate | cytosol | - | 765070.3.1642_56.peg | -
Alpha-Hydroxyalprazolam Glucuronide beta-glucuronidase | Alpha-Hydroxyalprazolam Glucuronide + H2O → Alpha-Hydroxyalprazolam + D-glucuronate | cytosol | - | 765070.3.1642_56.peg | -
Desmethylalfentanil Glucuronide (AM14 Glucuronide) beta-glucuronidase | Desmethylalfentanil Glucuronide (AM14 Glucuronide) + H2O → Desmethylalfentanil (AM14) + D-glucuronate + H+ | cytosol | - | 765070.3.1642_56.peg | -
AM1c-glucuronide (cyclosporine) beta-glucuronidase | AM1c-glucuronide (cyclosporine) + H2O → AM1c (cyclosporine) + D-glucuronate | cytosol | - | 765070.3.1642_56.peg | -
N-(4-Hydroxyphenyl)Propanamide Glucuronide (AM5 Glucuronide) beta-glucuronidase | N-(4-Hydroxyphenyl)Propanamide Glucuronide (AM5 Glucuronide) + H2O → N-(4-Hydroxyphenyl)Propanamide (AM5) + D-glucuronate + H+ | cytosol | - | 765070.3.1642_56.peg | -
Desmethylnoralfentanil Glucuronide (AM6 Glucuronide) beta-glucuronidase | Desmethylnoralfentanil Glucuronide (AM6 Glucuronide) + H2O → Desmethylnoralfentanil (AM6) + D-glucuronate + H+ | cytosol | - | 765070.3.1642_56.peg | -
Carboxylamiodarone Glucuronide (M19) beta-glucuronidase | Carboxylamiodarone Glucuronide (M19) + H2O → Carboxylamiodarone (M12) + D-glucuronate + H+ | cytosol | - | 765070.3.1642_56.peg | -
Amiodarone Glucuronide (M16) beta-glucuronidase | Amiodarone Glucuronide (M16) + H2O → Amiodarone + D-glucuronate + H+ | cytosol | - | 765070.3.1642_56.peg | -
Amantadine M6 Glucuronide beta-glucuronidase | Amantadine M6 Glucuronide + H2O → Oxidation Product Of M3 M6 + D-glucuronate | cytosol | - | 765070.3.1642_56.peg | -
4-Aminobenzoylglycine Glucuronide beta-glucuronidase | 4-Aminobenzoylglycine Glucuronide + H2O → 4-Aminobenzoylglycine + D-glucuronate | cytosol | - | 765070.3.1642_56.peg | -
atorvastatin-acyl-glucuronide / G2 beta-glucuronidase | atorvastatin-acyl-glucuronide / G2 → atorvastatin-lactone + D-glucuronate | cytosol | - | 765070.3.1642_56.peg | -
atorvastatin-ether-glucuronide -G1 beta-glucuronidase | atorvastatin-ether-glucuronide -G1 + 2 H2O → atorvastatin-acid + 2 D-glucuronate | cytosol | - | 765070.3.1642_56.peg | -
atorvastatin-lactone-ether-glucuronide / G3 beta-glucuronidase | atorvastatin-lactone-ether-glucuronide / G3 + H2O → atorvastatin-lactone + D-glucuronate | cytosol | - | 765070.3.1642_56.peg | -
Bis-(P-Hydroxy-Phenyl)-Pyridyl-2-Methane Glucuronide beta-glucuronidase | Bis-(P-Hydroxy-Phenyl)-Pyridyl-2-Methane Glucuronide + H2O → (Bis-(P-Hydroxyphenyl)-Pyridyl-2-Methane + D-glucuronate + H+ | cytosol | - | 765070.3.1642_56.peg | -
BILR M10 beta-glucuronidase | BILR M10 + H2O → BILR 355 + D-glucuronate + H+ | cytosol | - | 765070.3.1642_56.peg | -
BILR M12 beta-glucuronidase | BILR M12 + H2O → BILR M7 + D-glucuronate + H+ | cytosol | - | 765070.3.1642_56.peg | -
BILR M15 beta-glucuronidase | BILR M15 + H2O → BILR M14 + D-glucuronate + H+ | cytosol | - | 765070.3.1642_56.peg | -
BILR M16 beta-glucuronidase | BILR M16 + H2O → BILR 355 + D-glucuronate + H+ | cytosol | - | 765070.3.1642_56.peg | -
Bosentan Glucuronide beta-glucuronidase | Bosentan Glucuronide + H2O → Bosentan + D-glucuronate + H+ | cytosol | - | 765070.3.1642_56.peg | -
Benzoic Acid Glucuronide beta-glucuronidase | Benzoic Acid Glucuronide + H2O → benzoate + D-glucuronate + H+ | cytosol | - | 765070.3.1642_56.peg | -
S-carboxy ibuprofen beta-glucuronidase | S-carboxy ibuprofen glucuronide + H2O → S-carboxy ibuprofen + D-glucuronate + H+ | cytosol | - | 765070.3.1642_56.peg | -
Carbamazepine Glucuronide beta-glucuronidase | Carbamazepine Glucuronide + H2O → Carbamazepine + D-glucuronate | cytosol | - | 765070.3.1642_56.peg | -
CD6168 Glucuronide beta-glucuronidase | CD6168 Glucuronide + H2O → CD6168 + D-glucuronate + 2 H+ | cytosol | - | 765070.3.1642_56.peg | -
Chloramphenicol 3-Glucuronide beta-glucuronidase | Chloramphenicol 3-Glucuronide + H2O → Chloramphenicol + D-glucuronate | cytosol | - | 765070.3.1642_56.peg | -
Carboxycelecoxib Glucuronide beta-glucuronidase | Carboxycelecoxib Glucuronide + H2O → Carboxycelecoxib + D-glucuronate + H+ | cytosol | - | 765070.3.1642_56.peg | -
Celecoxib Glucuronide beta-glucuronidase | Celecoxib Glucuronide + H2O → Celecoxib + D-glucuronate | cytosol | - | 765070.3.1642_56.peg | -
Clopidogrel Acyl-Beta-D-Glucuronide beta-glucuronidase | Clopidogrel Acyl-Beta-D-Glucuronide + H2O → Clopidogrel Carboxylic Acid + D-glucuronate | cytosol | - | 765070.3.1642_56.peg | -
cerivastatin-M1-glucuronide beta-glucuronidase | cerivastatin-M1-glucuronide + H2O → cerivastatin-M1 + D-glucuronate | cytosol | - | 765070.3.1642_56.peg | -
cerivastatin-M23-glucuronide beta-glucuronidase | cerivastatin-M23-glucuronide + H2O → cerivastatin-M23 + D-glucuronate | cytosol | - | 765070.3.1642_56.peg | -
Deaminated Amiodarone Glucuronide (M14) beta-glucuronidase | Deaminated Amiodarone Glucuronide (M14) + H2O → Deaminated Amiodarone (M5) + D-glucuronate | cytosol | - | 765070.3.1642_56.peg | -
Diclofenac Acyl Glucuronide beta-glucuronidase | Diclofenac Acyl Glucuronide + H2O → Diclofenac + D-glucuronate + H+ | cytosol | - | 765070.3.1642_56.peg | -
Di-N-Desethylamiodarone Glucuronide Conjugate (DDEA_Glc) beta-glucuronidase | Di-N-Desethylamiodarone Glucuronide Conjugate (DDEA_Glc) + H2O → Di-N-Desethylamiodarone (DDEA) + D-glucuronate | cytosol | - | 765070.3.1642_56.peg | -
Desmethylastemozole Glucuronide beta-glucuronidase | Desmethylastemozole Glucuronide + H2O → Desmethylastemizole + D-glucuronate | cytosol | - | 765070.3.1642_56.peg | -
Cytidine Deaminase (Gemcitabine) | Gemcitabine + H2O + H+ → 2,2-Difluorodeoxyuridine + Ammonium | cytosol | - | 765070.3.354.peg | -
Digoxin 16-Glucuronide beta-glucuronidase | Digoxin 16-Glucuronide + H2O → Digoxin + D-glucuronate + H+ | cytosol | - | 765070.3.1642_56.peg | -
Deleobuvir Glucuronide beta-glucuronidase | Deleobuvir Glucuronide + H2O → Deleobuvir + D-glucuronate + 2 H+ | cytosol | - | 765070.3.1642_56.peg | -
Donepezil Metabolite M11 beta-glucuronidase | Donepezil Metabolite M11 + H2O → 6-O-Desmethyldonepezil + D-glucuronate | cytosol | - | 765070.3.1642_56.peg | -
Donepezil Metabolite M12 beta-glucuronidase | Donepezil Metabolite M12 + H2O → 5-O-Desmethyl Donepezil + D-glucuronate | cytosol | - | 765070.3.1642_56.peg | -
Donepezil Metabolite M13 beta-glucuronidase | Donepezil Metabolite M13 + H2O → Donepezil Metabolite M9 + D-glucuronate | cytosol | - | 765070.3.1642_56.peg | -
Donepezil Metabolite M14 beta-glucuronidase | Donepezil Metabolite M14 + H2O → Donepezil Metabolite M9 + D-glucuronate | cytosol | - | 765070.3.1642_56.peg | -
Etravarine Dihydroxylated Glucuronide beta-glucuronidase | Etravarine Dihydroxylated Glucuronide + H2O → Etravarine Dihydroxylated (M4, M5, M6) + D-glucuronate + H+ | cytosol | - | 765070.3.1642_56.peg | -
Dihydroxyvoriconazole Glucuronide beta-glucuronidase | Dihydroxyvoriconazole Glucuronide + H2O → Dihydroxyvoriconazole + D-glucuronate + H+ | cytosol | - | 765070.3.1642_56.peg | -
Dextrorphan O-Glucuronide beta-glucuronidase | Dextrorphan O-Glucuronide + H2O → Dextrorphan + D-glucuronate + H+ | cytosol | - | 765070.3.1642_56.peg | -
Efavirenz Glucuronide beta-glucuronidase | Efavirenz Glucuronide + H2O → Efavirenz + D-glucuronate + H+ | cytosol | - | 765070.3.1642_56.peg | -
Eltrombopag Glucuronide (M2) beta-glucuronidase | Eltrombopag Glucuronide (M2) + H2O → Eltrombopag + D-glucuronate + H+ | cytosol | - | 765070.3.1642_56.peg | -
Eltrombopag M4 (Glucuronide Conjugate) beta-glucuronidase | Eltrombopag M4 (Glucuronide Conjugate) + H2O → D-glucuronate + H+ + Sb_Y (Intermediate Of M4) | cytosol | - | 765070.3.1642_56.peg | -
Estradiol-17-glucuronide beta-glucuronidase | 17beta-estradiol 3-glucosiduronic acid + H2O → Estradiol c + D-glucuronate + H+ | cytosol | - | 765070.3.1642_56.peg | -
Estriol-16-glucuronide beta-glucuronidase | 16-Glucuronide-estriol + H2O → Estriol c + D-glucuronate + H+ | cytosol | - | 765070.3.1642_56.peg | -
Estrone-3-glucuronide beta-glucuronidase | estrone 3-glucosiduronic acid + H2O → Estrone cytosol + D-glucuronate + H+ | cytosol | - | 765070.3.1642_56.peg | -
Ezetimibe Glucuronide beta-glucuronidase | Ezetimibe Glucuronide + H2O → Ezetimibe + D-glucuronate | cytosol | - | 765070.3.1642_56.peg | -
fluvstatin-glucuronide beta-glucuronidase | fluvstatin-glucuronide + H2O → fluvastatin + D-glucuronate | cytosol | - | 765070.3.1642_56.peg | -
des-isopropyl-dihydro-fluvastatin-tetranor-glucuronide beta-glucuronidase | des-isopropyl-dihydro-fluvastatin-tetranor-glucuronide + H2O → des-isopropyl-dihydro-fluvastatin-tetranor + D-glucuronate | cytosol | - | 765070.3.1642_56.peg | -
Galantamine Glucuronide beta-glucuronidase | Galantamine Glucuronide + H2O → D-glucuronate + Galantamine | cytosol | - | 765070.3.1642_56.peg | -
Gemfibrozil 1-O-Beta-Glucuronide beta-glucuronidase | Gemfibrozil 1-O-Beta-Glucuronide + H2O → D-glucuronate + Gemfibrozil + H+ | cytosol | - | 765070.3.1642_56.peg | -
M3 Glucuronide beta-glucuronidase | M3 Glucuronide + H2O → D-glucuronate + Gemfibrozil M3 (Benzoic Acid Metabolite) + H+ | cytosol | - | 765070.3.1642_56.peg | -
M2 Glucuronide beta-glucuronidase | M2 Glucuronide + H2O → D-glucuronate + Gemfibrozil M2 (Benzyl Alcohol Metabolite) + H+ | cytosol | - | 765070.3.1642_56.peg | -
M1 Glucuronide beta-glucuronidase | M1 Glucuronide + H2O → D-glucuronate + Gemfibrozil M1 (4-Ring Hydroxylated Metabolite) + H+ | cytosol | - | 765070.3.1642_56.peg | -
glucuronide-thiomethyl-acetaminophen conjugate beta-glucuronidase | glucuronide-thiomethyl-acetaminophen conjugate + H2O → D-glucuronate + thiomethyl-conjugate-acetaminophen | cytosol | - | 765070.3.1642_56.peg | -
Hesperetin 3 7-Diglucuronide beta-glucuronidase | H2O + Hesperetin 3,7-Diglucuronide → D-glucuronate + Hesperetin 7-O-Glucuronide (Aglycone Of Hesperidin) | cytosol | - | 765070.3.1642_56.peg | -
Hesperetin 7-O-Glucuronide (Aglycone Of Hesperidin) beta-glucuronidase | H2O + Hesperetin 7-O-Glucuronide (Aglycone Of Hesperidin) → D-glucuronate + Hesperetin | cytosol | - | 765070.3.1642_56.peg | -
Hesperetin 3 7-Diglucuronide beta-glucuronidase | H2O + Hesperetin 3,7-Diglucuronide → D-glucuronate + Hesperetin 3-O-Glucuronide (Aglycone Of Hesperidin) | cytosol | - | 765070.3.1642_56.peg | -
Hesperetin 3-O-Glucuronide (Aglycone Of Hesperidin) beta-glucuronidase | H2O + Hesperetin 3-O-Glucuronide (Aglycone Of Hesperidin) → D-glucuronate + Hesperetin | cytosol | - | 765070.3.1642_56.peg | -
Hesperetin 3-O-Glucuronide 7-Sulfate beta-glucuronidase | H2O + Hesperetin 3-O-Glucuronide 7-Sulfate → D-glucuronate + H+ + Hesperetin 7-O-Sulfate | cytosol | - | 765070.3.1642_56.peg | -
Hesperetin 7-O-Glucuronide 3-Sulfate beta-glucuronidase | H2O + Hesperetin 7-O-Glucuronide 3-Sulfate → D-glucuronate + H+ + Hesperetin 3-O-Sulfate | cytosol | - | 765070.3.1642_56.peg | -
ibuprofen acyl glucuronide beta-glucuronidase | H2O + ibuprofen acyl glucuronide → D-glucuronate + H+ + ibuprofen-S | cytosol | - | 765070.3.1642_56.peg | -
Indomethacin Glucuronide beta-glucuronidase | H2O + Indomethacin Glucuronide → D-glucuronate + H+ + Indomethacin | cytosol | - | 765070.3.1642_56.peg | -
Indanyl Glucuronide M1 beta-glucuronidase | H2O + Indanyl Glucuronide M1 → D-glucuronate + H+ + Indinavir | cytosol | - | 765070.3.1642_56.peg | -
Isosorbide 5-Mononitrate 2-Beta-D-Glucuronide beta-glucuronidase | H2O + Isosorbide 5-Mononitrate 2-Beta-D-Glucuronide → D-glucuronate + Isosorbide 5-Mononitrate | cytosol | - | 765070.3.1642_56.peg | -
Ketoprofen Glucuronide beta-glucuronidase | H2O + Ketoprofen Glucuronide → D-glucuronate + H+ + Ketoprofen (2-(3-Benzoylphenyl)Propionic Acid) | cytosol | - | 765070.3.1642_56.peg | -
Losartan-N1-glucuronide beta-glucuronidase | H2O + Losartan-N1-glucuronide → D-glucuronate + H+ + Losartan | cytosol | - | 765070.3.1642_56.peg | -
Losartan-M4 (glucuronide derivative) beta-glucuronidase | H2O + Losartan-M4 (glucuronide derivative) → D-glucuronate + H+ + Losartan-E3174/ losartan-M6 | cytosol | - | 765070.3.1642_56.peg | -
Losartan-N2-glucuronide / Losartan-M7 beta-glucuronidase | H2O + Losartan-N2-glucuronide / Losartan-M7 → D-glucuronate + H+ + Losartan | cytosol | - | 765070.3.1642_56.peg | -
Midazolam-glucuronide beta-glucuronidase | H2O + Midazolam-Glucuronide → D-glucuronate + H+ + Midazolam | cytosol | - | 765070.3.1642_56.peg | -
Midazolam Glucuronide beta-glucuronidase | H2O + Midazolam Glucuronide → D-glucuronate + Midazolam | cytosol | - | 765070.3.1642_56.peg | -
Misonidazole Glucuronide beta-glucuronidase | H2O + Misonidazole Glucuronide → D-glucuronate + Misonidazole | cytosol | - | 765070.3.1642_56.peg | -
Morphine 3-Glucuronide beta-glucuronidase | H2O + Morphine 3-Glucuronide → D-glucuronate + H+ + Morphine | cytosol | - | 765070.3.1642_56.peg | -
Morphine 6-Glucuronide beta-glucuronidase | H2O + Morphine 6-Glucuronide → D-glucuronate + H+ + Morphine | cytosol | - | 765070.3.1642_56.peg | -
Metronidazole Beta-D-Glucuronide beta-glucuronidase | H2O + Metronidazole Beta-D-Glucuronide → D-glucuronate + Metronidazole | cytosol | - | 765070.3.1642_56.peg | -
Nisoldipine (M5) Glucuronide beta-glucuronidase | H2O + Nisoldipine (M5) Glucuronide → D-glucuronate + H+ + Nisoldipine (M5) | cytosol | - | 765070.3.1642_56.peg | -
Norverapamil Glucuronide beta-glucuronidase | H2O + H+ + Norverapamil Glucuronide → D-glucuronate + Norverapamil | cytosol | - | 765070.3.1642_56.peg | -
N-Hydroxylated Phenacetin Glucuronide beta-glucuronidase | N-Hydroxylated Phenacetin Glucuronide + H2O → N-Hydroxylated Phenacetin + D-glucuronate | cytosol | - | 765070.3.1642_56.peg | -
O-Desmethylepigalantamine Glucuronide beta-glucuronidase | H2O + O-Desmethylepigalantamine Glucuronide → D-glucuronate + O-Desmethylepigalantamine | cytosol | - | 765070.3.1642_56.peg | -
O-Desmethylgalantamine Glucuronide beta-glucuronidase | H2O + O-Desmethylgalantamine Glucuronide → D-glucuronate + O-Desmethylgalantamine | cytosol | - | 765070.3.1642_56.peg | -
Etravarine Monohydroxylated Glucuronide (M7) beta-glucuronidase | H2O + Etravarine Monohydroxylated Glucuronide (M7) → D-glucuronate + H+ + Etravarine Monohydroxylated (M1, M2, M3) | cytosol | - | 765070.3.1642_56.peg | -
Phenobarbital O-Glucuronide beta-glucuronidase | H2O + Phenobarbital O-Glucuronide → D-glucuronate + P-Hydroxyphenobarbital | cytosol | - | 765070.3.1642_56.peg | -
3-(3-Hydroxyphenyl)Propionate Glucuronide beta-glucuronidase | H2O + 3-(3-Hydroxyphenyl)Propionate Glucuronide → D-glucuronate + p-hydroxyphenylpropionic acid | cytosol | - | 765070.3.1642_56.peg | -
Phenacetin Glucuronide beta-glucuronidase | H2O + Phenacetin Glucuronide → N-Hydroxylated Phenacetin + D-glucuronate | cytosol | - | 765070.3.1642_56.peg | -
Probenecid Acyl Beta-D-Glucuronide beta-glucuronidase | H2O + Probenecid Acyl Beta-D-Glucuronide → D-glucuronate + H+ + Probenecid | cytosol | - | 765070.3.1642_56.peg | -
Prontosil Glucuronide beta-glucuronidase | H2O + Prontosil Glucuronide → D-glucuronate + Prontosil | cytosol | - | 765070.3.1642_56.peg | -
Propranolol Glucuronide beta-glucuronidase | H2O + Propranolol Glucuronide → D-glucuronate + Propranolol | cytosol | - | 765070.3.1642_56.peg | -
Paroxetine Mii Glucuronide beta-glucuronidase | H2O + Paroxetine Mii Glucuronide → D-glucuronate + H+ + Paroxetine Mii | cytosol | - | 765070.3.1642_56.peg | -
Paroxetine Mi Glucuronide beta-glucuronidase | H2O + Paroxetine Mi Glucuronide → D-glucuronate + H+ + Paroxetine Mi | cytosol | - | 765070.3.1642_56.peg | -
pitavastatin-glucuronide beta-glucuronidase | 2 H2O + pitavastatin-glucuronide → 2 D-glucuronate + 2 H+ + pitavastatin | cytosol | - | 765070.3.1642_56.peg | -
pravastatin glucuronide beta-glucuronidase | H2O + pravastatin glucuronide → D-glucuronate + pravastatin | cytosol | - | 765070.3.1642_56.peg | -
Lactam N-Glucuronide Of R406 beta-glucuronidase | H2O + Lactam N-Glucuronide Of R406 → D-glucuronate + H+ + R406 | cytosol | - | 765070.3.1642_56.peg | -
Glucuronide R529 beta-glucuronidase | H2O + Glucuronide R529 → D-glucuronate + H+ + R529 | cytosol | - | 765070.3.1642_56.peg | -
Regorafenib-glucuronide beta-glucuronidase | H2O + regorafenib-N-ß-glucuronide → D-glucuronate + H+ + Regorafenib | cytosol | - | 765070.3.1642_56.peg | -
Repaglinide Acyl-Beta-D-Glucuronide beta-glucuronidase | H2O + Repaglinide Acyl-Beta-D-Glucuronide → D-glucuronate + H+ + Repaglinide | cytosol | - | 765070.3.1642_56.peg | -
SKF 104557 Carbamyl Glucuronide beta-glucuronidase | H2O + SKF 104557 Carbamyl Glucuronide → CO2 + D-glucuronate + H+ + SKF 104557 (N-Despropyl Ropinirole) | cytosol | - | 765070.3.1642_56.peg | -
SKF 96990 Glucuronide beta-glucuronidase | H2O + SKF 96990 Glucuronide → D-glucuronate + SKF 96990 | cytosol | - | 765070.3.1642_56.peg | -
SKF 89124 Glucuronide beta-glucuronidase | H2O + SKF 89124 Glucuronide → D-glucuronate + Hydroxy Ropinirole | cytosol | - | 765070.3.1642_56.peg | -
rosuvastatin-glucuronide beta-glucuronidase | 2 H2O + rosuvastatin-glucuronide → 2 D-glucuronate + 2 H+ + rosuvastatin | cytosol | - | 765070.3.1642_56.peg | -
R-6-Hydroxywarfarin Glucuronate beta-glucuronidase | R-6-Hydroxywarfarin Glucuronate + H2O → R-6-Hydroxywarfarin + D-glucuronate + 2 H+ | cytosol | - | 765070.3.1642_56.peg | -
R-7-Hydroxy Warfarin Glucuronate beta-glucuronidase | R-7-Hydroxy Warfarin Glucuronate + H2O → R-7-Hydroxywarfarin + D-glucuronate + 2 H+ | cytosol | - | 765070.3.1642_56.peg | -
R-8-Hydroxywarfarin Glucuronate beta-glucuronidase | R-8-Hydroxywarfarin Glucuronate + H2O → R-8-Hydroxywarfarin + D-glucuronate + 2 H+ | cytosol | - | 765070.3.1642_56.peg | -
SCH 488128 beta-glucuronidase | H2O + SCH 488128 → Ezetimibe + D-glucuronate | cytosol | - | 765070.3.1642_56.peg | -
SCH 57871 Glucuronide beta-glucuronidase | H2O + SCH 57871 Glucuronide → D-glucuronate + SCH 57871 | cytosol | - | 765070.3.1642_56.peg | -
Nw 1689 Acyl Glucuronide beta-glucuronidase | H2O + Nw 1689 Acyl Glucuronide → D-glucuronate + H+ + Nw 1689 (N-Dealkylated Safinamide) | cytosol | - | 765070.3.1642_56.peg | -
Sulfathiazole Glucuronide beta-glucuronidase | H2O + Sulfathiazole Glucuronide → D-glucuronate + Sulfathiazole | cytosol | - | 765070.3.1642_56.peg | -
simvastatin-acyl-glucuronide beta-glucuronidase | H2O + simvastatin-acyl-glucuronide → D-glucuronate + H+ + simvastatin dihydroxy acid form | cytosol | - | 765070.3.1642_56.peg | -
2-Sulfamoylacetylphenol Glucuronide beta-glucuronidase | H2O + 2-Sulfamoylacetylphenol Glucuronide → D-glucuronate + H+ + 2-Sulfamoylacetylphenol | cytosol | - | 765070.3.1642_56.peg | -
SN38 glucuronide beta-glucuronidase | H2O + SN38 glucuronide → D-glucuronate + H+ + SN-38 | cytosol | - | 765070.3.1642_56.peg | -
Sulfinpyrazone Glucuronide beta-glucuronidase | H2O + Sulfinpyrazone Glucuronide → D-glucuronate + Sulfinpyrazone | cytosol | - | 765070.3.1642_56.peg | -
Sulfinpyrazone Sulfone Glucuronide beta-glucuronidase | H2O + Sulfinpyrazone Sulfone Glucuronide → D-glucuronate + Sulfinpyrazone Sulfone | cytosol | - | 765070.3.1642_56.peg | -
Sitagliptin M3 (Ether Glucuronide Conjugate Of A Hydroxylated Derivative) beta-glucuronidase | H2O + Sitagliptin M3 (Ether Glucuronide Conjugate Of A Hydroxylated Derivative) → D-glucuronate + Sitagliptin | cytosol | - | 765070.3.1642_56.peg | -
Sitagliptin M4 (N-Carbomyl Glucuronide Conjugate) beta-glucuronidase | H2O + H+ + Sitagliptin M4 (N-Carbomyl Glucuronide Conjugate) → CO2 + D-glucuronate + Sitagliptin | cytosol | - | 765070.3.1642_56.peg | -
S-4-Hydroxywarfarin Glucuronate beta-glucuronidase | S-4-Hydroxywarfarin Glucuronate + H2O → S-4-Hydroxywarfarin + D-glucuronate + 2 H+ | cytosol | - | 765070.3.1642_56.peg | -
S-6-Hydroxywarfarin Glucuronate beta-glucuronidase | S-6-Hydroxywarfarin Glucuronate + H2O → S-6-Hydroxywarfarin + D-glucuronate + 2 H+ | cytosol | - | 765070.3.1642_56.peg | -
N-(2-Methyl-3-Chlorophenyl)-Anthranilic Acid beta-glucuronidase | H2O + N-(2-Methyl-3-Chlorophenyl)-Anthranilic Acid → D-glucuronate + H+ + Tolfenamic Acid | cytosol | - | 765070.3.1642_56.peg | -
Troglitazone Glucuronide beta-glucuronidase | H2O + Troglitazone Glucuronide → D-glucuronate + Troglitazone | cytosol | - | 765070.3.1642_56.peg | -
N-(2-Hydroxymethyl-3-Chlorophenyl)-Anthranilic Acid beta-glucuronidase | H2O + N-(2-Hydroxymethyl-3-Chlorophenyl)-Anthranilic Acid → D-glucuronate + H+ + Tolfenamic Acid 2 | cytosol | - | 765070.3.1642_56.peg | -
N-(2-Hydroxymethyl-3-Chloro-4-Hydroxyphenyl)-Anthranilic Acid beta-glucuronidase | H2O + N-(2-Hydroxymethyl-3-Chloro-4-Hydroxyphenyl)-Anthranilic Acid → D-glucuronate + H+ + Tolfenamic Acid 2A | cytosol | - | 765070.3.1642_56.peg | -
N-(2-Formyl-3-Chlorophenyl) Anthranilic Acid beta-glucuronidase | H2O + N-(2-Formyl-3-Chlorophenyl) Anthranilic Acid → D-glucuronate + H+ + Tolfenamic Acid 3 | cytosol | - | 765070.3.1642_56.peg | -
Tolfenamic Acid M4A beta-glucuronidase | H2O + Tolfenamic Acid M4A → D-glucuronate + H+ + Tolfenamic Acid 1A | cytosol | - | 765070.3.1642_56.peg | -
N-(2-Methyl-3- Chloro-4-Hydroxyphenyl)-Anthranilic Acid beta-glucuronidase | H2O + N-(2-Methyl-3- Chloro-4-Hydroxyphenyl)-Anthranilic Acid → D-glucuronate + H+ + Tolfenamic Acid 1A | cytosol | - | 765070.3.1642_56.peg | -
Tolfenamic Acid M5A beta-glucuronidase | H2O + Tolfenamic Acid M5A → D-glucuronate + Tolfenamic Acid 1B | cytosol | - | 765070.3.1642_56.peg | -
Tolfenamic Acid M5B beta-glucuronidase | H2O + Tolfenamic Acid M5B → D-glucuronate + N-(2-Methyl-3-Chloro-5-Hydroxyphenyl)-Anthranilic Acid | cytosol | - | 765070.3.1642_56.peg | -
N-(2-Methyl-3-Chloro-5-Hydroxyphenyl)-Anthranilic Acid beta-glucuronidase | H2O + N-(2-Methyl-3-Chloro-5-Hydroxyphenyl)-Anthranilic Acid → D-glucuronate + H+ + Tolfenamic Acid 1B | cytosol | - | 765070.3.1642_56.peg | -
N-(2-Carboxy-3-Chlorophenyl)-Anthranilic Acid beta-glucuronidase | H2O + N-(2-Carboxy-3-Chlorophenyl)-Anthranilic Acid → D-glucuronate + H+ + Tolfenamic Acid 4 | cytosol | - | 765070.3.1642_56.peg | -
N-(2-Methyl-3-Chloro-4-Metoxyphenyl)-Anthranilic Acid beta-glucuronidase | H2O + N-(2-Methyl-3-Chloro-4-Metoxyphenyl)-Anthranilic Acid → D-glucuronate + H+ + Tolfenamic Acid 1X | cytosol | - | 765070.3.1642_56.peg | -
Telmisartan Glucuronide beta-glucuronidase | H2O + Telmisartan Glucuronide → D-glucuronate + H+ + Telmisartan | cytosol | - | 765070.3.1642_56.peg | -
Tolcapone N-Acetyl Amino Glucuronide beta-glucuronidase | H2O + Tolcapone N-Acetyl Amino Glucuronide → D-glucuronate + Tolcapone N-Acetyl Amino Metabolite | cytosol | - | 765070.3.1642_56.peg | -
Tolcapone Amine Glucuronide beta-glucuronidase | H2O + Tolcapone Amine Glucuronide → D-glucuronate + Tolcapone Amine Derivative | cytosol | - | 765070.3.1642_56.peg | -
Tolcapone 3-Beta-D-Glucuronide beta-glucuronidase | H2O + Tolcapone 3-Beta-D-Glucuronide → D-glucuronate + Tolcapone | cytosol | - | 765070.3.1642_56.peg | -
Tempol 1-O-Glucuronide And 4-O-Glucoside beta-glucuronidase | H2O + Tempol 1-O-Glucuronide And 4-O-Glucoside → D-glucuronate + H+ + Tempol 4-O-Glucoside | cytosol | - | 765070.3.1642_56.peg | -
Tempol 4-O-Glucuronide beta-glucuronidase | H2O + Tempol 4-O-Glucuronide → D-glucuronate + H+ + Tempol Hydroxylamine | cytosol | - | 765070.3.1642_56.peg | -
thiomethyl-sulphoxide-acetaminophen-glucuronide beta-glucuronidase | H2O + thiomethyl-sulphoxide-acetaminophen-glucuronide → D-glucuronate + thiomethyl-sulphoxide-conjugate-acetaminophen | cytosol | - | 765070.3.1642_56.peg | -
Eltrombopag M3 (Glucuronide Conjugate) beta-glucuronidase | 2 S-Adenosyl-L-homocysteine + Eltrombopag M3 (Glucuronide Conjugate) + 4 H+ + 2 NADH → 2 S-Adenosyl-L-methionine + D-glucuronate + 2 NAD+ + Sb-611855 (Intermediate Of M3) | cytosol | - | 765070.3.1642_56.peg | -
glucuronide-conjugate of 3-methoxy-acetaminophen beta-glucuronidase | S-Adenosyl-L-methionine + glucuronide-conjugate of 3-methoxy-acetaminophen + H2O → 3-methoxy-acetaminophen + S-Adenosyl-L-homocysteine + D-glucuronate + H+ | cytosol | - | 765070.3.1642_56.peg | -

Genes: 765070.3.1642_56.peg, 765070.3.354.peg